One subsystem of Achromobacter xylosoxidans EHB_G1408 (cristalzucsd/Achromobacter_xylosoxidans), a genome-scale metabolic model of Achromobacter xylosoxidans: 75 reactions and 59 genes.
The model file names no subsystems; reactions are grouped by the subsystem or pathway that their identifiers have in BiGG, VMH, KEGG or MetaCyc, so a group may be only a fragment of its pathway.

1. Hydrogen sulfide oxidation
   2 O2 + Hydrogen sulfide => 2 H+ + Sulfate  (cytoplasm)

2. O2 transport via diffusion (periplasm)
   O2 [periplasm] <=> O2 [cytoplasm]
   Genes: none (spontaneous)

3. Fe-enterobactin transport via ABC system (periplasm), EC 3.6.3.34
   ATP [cytoplasm] + H2O [cytoplasm] + Fe-enterobactin [periplasm] => H+ [cytoplasm] + ADP [cytoplasm] + Phosphate [cytoplasm] + Fe-enterobactin [cytoplasm]
   Genes: (fig|222.367.peg.4959 and fig|222.367.peg.5807 and fig|222.367.peg.5808) or fig|222.367.peg.5809

4. Fe-enterobactin reduction via nadph
   NADPH + 2 Fe-enterobactin => H+ + 2 Fe2+ + NADP+ + 2 Enterochelin  (cytoplasm)
   Genes: fig|222.367.peg.1367

5. Iron (Fe+2) transport out via proton antiport (periplasm)
   H+ [periplasm] + Fe2+ [cytoplasm] => Fe2+ [periplasm] + H+ [cytoplasm]
   Genes: fig|222.367.peg.4367

6. Ferroxidase, EC 1.16.3.1
   4 Fe2+ + 4 H+ + O2 => 2 H2O + 4 Iron (Fe3+)  (periplasm)
   Genes: fig|222.367.peg.692

7. Iron (III) transport via ABC system (periplasm to cytoplasm), EC 3.6.3.30
   ATP [cytoplasm] + H2O [cytoplasm] + Iron (Fe3+) [periplasm] => H+ [cytoplasm] + ADP [cytoplasm] + Phosphate [cytoplasm] + Iron (Fe3+) [cytoplasm]

8. Iron (II) transport in via proton symport (periplasm)
   Fe2+ [periplasm] + H+ [periplasm] => H+ [cytoplasm] + Fe2+ [cytoplasm]
   Genes: fig|222.367.peg.162 or fig|222.367.peg.3177

9. Iron (+2) transport in via permease (no H+)
   Fe2+ [periplasm] => Fe2+ [cytoplasm]
   Genes: fig|222.367.peg.1580

10. Ferrichrome transport via ABC system (periplasm), EC 3.6.3.34
   ATP [cytoplasm] + Ferrichrome [periplasm] + H2O [cytoplasm] => H+ [cytoplasm] + ADP [cytoplasm] + Phosphate [cytoplasm] + Ferrichrome [cytoplasm]
   Genes: fig|222.367.peg.4959 and fig|222.367.peg.5807 and fig|222.367.peg.5808

11. Iron transport from ferric-dicitrate via ABC system (periplasm)
   ATP [cytoplasm] + H2O [cytoplasm] + Fe(III)dicitrate [periplasm] => H+ [cytoplasm] + ADP [cytoplasm] + Phosphate [cytoplasm] + Iron (Fe3+) [cytoplasm] + 2 Citrate [cytoplasm]
   Genes: fig|222.367.peg.5807 and fig|222.367.peg.4959

12. Enterochelin transport (secretion periplasm)
   H+ [periplasm] + Enterochelin [periplasm] => H+ [cytoplasm] + Enterochelin [extracellular]
   Genes: fig|222.367.peg.5633

13. Enterobactin Fe(III) binding (spontaneous)
   Iron (Fe3+) + Enterochelin => Fe-enterobactin  (extracellular)
   Genes: none (spontaneous)

14. Cyanide sulfurtransferase (periplasmic), EC 2.8.1.1
   Hydrogen cyanide + Thiosulfate => Thiocyanate + H+ + Sulfite  (periplasm)
   Genes: fig|222.367.peg.1837 or fig|222.367.peg.4411

15. Copper (Cu +1) ABC transporter (periplasm), EC 3.6.3.54
   ATP [cytoplasm] + H2O [cytoplasm] + Cu+ [cytoplasm] => H+ [cytoplasm] + ADP [cytoplasm] + Phosphate [cytoplasm] + Cu+ [periplasm]
   Genes: fig|222.367.peg.2307

16. Mercury (Hg+2) ABC transporter (periplasm)
   Mercury charged 2 [cytoplasm] + ATP [cytoplasm] + H2O [cytoplasm] => H+ [cytoplasm] + ADP [cytoplasm] + Phosphate [cytoplasm] + Mercury charged 2 [periplasm]
   Genes: fig|222.367.peg.2307

17. NO transport (diffusion)
   Nitric oxide [periplasm] <=> Nitric oxide [cytoplasm]
   Genes: none (spontaneous)

18. Nitrious oxide transport (diffusion)
   Nitrous oxide [periplasm] <=> Nitrous oxide [cytoplasm]
   Genes: none (spontaneous)

19. Ferrichrome Fe(III)-loading reaction (spontaneous)
   Ferrichrome minus Fe(III) + Iron (Fe3+) => Ferrichrome  (extracellular)
   Genes: none (spontaneous)

20. Aerobactin Fe-loading reaction (spontaneous)
   Aerobactin minus Fe3 + Iron (Fe3+) => Aerobactin  (extracellular)
   Genes: none (spontaneous)

21. Ferroxamine Fe3-loading reaction (spontaneous)
   Iron (Fe3+) + Ferroxamine minus Fe(3) => Generic ferrioxamine-Fe-III  (extracellular)
   Genes: none (spontaneous)

22. Fe(III) hydroxamate Fe-loading reaction (spontaneaous)
   Iron (Fe3+) + Fe(III)hydoxamate, unloaded => Fe(III)hydroxamate  (extracellular)
   Genes: none (spontaneous)

23. Silver transport out via proton antiport
   H+ [extracellular] + Silver [cytoplasm] => Silver [extracellular] + H+ [cytoplasm]
   Genes: fig|222.367.peg.1044 and fig|222.367.peg.3454 and fig|222.367.peg.2647

24. Coprogen Fe-loading reaction (spontaneaous)
   Coprogen unloaded (no Fe(III)) + Iron (Fe3+) => Coprogen  (extracellular)
   Genes: none (spontaneous)

25. Sodium proton antiporter (H:NA is 2) (periplasm)
   2 H+ [periplasm] + Sodium [cytoplasm] => 2 H+ [cytoplasm] + Sodium [periplasm]
   Genes: fig|222.367.peg.1103

26. Ammonia reversible transport (periplasm)
   Ammonium [periplasm] <=> Ammonium [cytoplasm]
   Genes: fig|222.367.peg.3377

27. Nitrate transport in via nitrite antiport (periplasm)
   Nitrate [periplasm] + Nitrite [cytoplasm] => Nitrite [periplasm] + Nitrate [cytoplasm]
   Genes: fig|222.367.peg.4474 or fig|222.367.peg.4473

28. Phosphate transport via ABC system (uptake, periplasm), EC 3.6.3.27
   ATP [cytoplasm] + H2O [cytoplasm] + Phosphate [periplasm] => H+ [cytoplasm] + ADP [cytoplasm] + 2 Phosphate [cytoplasm]
   Genes: fig|222.367.peg.2442 and fig|222.367.peg.2444 and fig|222.367.peg.2443 and fig|222.367.peg.2441

29. Tungstate transport via ABC system (periplasm), EC 3.6.3.55
   ATP [cytoplasm] + Tungstate [periplasm] + H2O [cytoplasm] => H+ [cytoplasm] + ADP [cytoplasm] + Phosphate [cytoplasm] + Tungstate [cytoplasm]
   Genes: fig|222.367.peg.3035 and fig|222.367.peg.3034 and fig|222.367.peg.3033

30. Molybdate transport via ABC system (periplasm), EC 3.6.3.29
   ATP [cytoplasm] + Molybdate [periplasm] + H2O [cytoplasm] => H+ [cytoplasm] + ADP [cytoplasm] + Phosphate [cytoplasm] + Molybdate [cytoplasm]
   Genes: (fig|222.367.peg.3035 and fig|222.367.peg.3034 and fig|222.367.peg.3033) or (fig|222.367.peg.3124 and fig|222.367.peg.3125 and fig|222.367.peg.1776) or (fig|222.367.peg.3126 and fig|222.367.peg.1773 and fig|222.367.peg.3124 and fig|222.367.peg.3125) or ((fig|222.367.peg.1774 or fig|222.367.peg.3125) and fig|222.367.peg.1775 and fig|222.367.peg.3124)

31. Magnesium (Mg+2) ABC transporter (ubtake, periplasm), EC 3.6.3.2
   ATP [cytoplasm] + Magnesium [periplasm] + H2O [cytoplasm] => H+ [cytoplasm] + Magnesium [cytoplasm] + ADP [cytoplasm] + Phosphate [cytoplasm]
   Genes: fig|222.367.peg.3737

32. Magnesium (Mg+2) transport in/out via proton antiport (periplasm)
   2 H+ [cytoplasm] + Magnesium [periplasm] <=> 2 H+ [periplasm] + Magnesium [cytoplasm]

33. SO2 transport via diffusion (periplasm)
   Sulfur dioxide [periplasm] <=> Sulfur dioxide [cytoplasm]
   Genes: none (spontaneous)

34. Mercury (Hg+2) transport out via proton antiport (periplasm)
   H+ [periplasm] + Mercury charged 2 [cytoplasm] => H+ [cytoplasm] + Mercury charged 2 [periplasm]
   Genes: fig|222.367.peg.4367

35. Sodium transport out via proton antiport (cytoplasm to periplasm)
   H+ [periplasm] + Sodium [cytoplasm] => H+ [cytoplasm] + Sodium [periplasm]
   Genes: fig|222.367.peg.3150

36. Sulfate transport in via proton symport (periplasm to cytoplasm)
   H+ [periplasm] + Sulfate [periplasm] => H+ [cytoplasm] + Sulfate [cytoplasm]

37. Ferric-dicitrate transport via ABC system (periplasm)
   ATP [cytoplasm] + H2O [cytoplasm] + Fe(III)hydroxamate [periplasm] => H+ [cytoplasm] + ADP [cytoplasm] + Phosphate [cytoplasm] + Fe(III)hydroxamate [cytoplasm]
   Genes: fig|222.367.peg.4959 and fig|222.367.peg.5807

38. Calcium / sodium antiporter (1:1)
   Sodium [periplasm] + Calcium [cytoplasm] <=> Calcium [periplasm] + Sodium [cytoplasm]

39. Calcium (Ca+2) transport out via proton antiport (periplasm)
   H+ [periplasm] + Calcium [cytoplasm] => Calcium [periplasm] + H+ [cytoplasm]
   Genes: fig|222.367.peg.3150

40. Magnesium (+2) transport in via diffusion
   Magnesium [periplasm] => Magnesium [cytoplasm]
   Genes: fig|222.367.peg.3679

41. Chloride transport out via proton antiport (2:1) (periplasm)
   H+ [cytoplasm] + 2 Chloride [periplasm] => H+ [periplasm] + 2 Chloride [cytoplasm]
   Genes: fig|222.367.peg.863

42. 23dhbsz3 Fe III transport via ABC system periplasm
   ATP [cytoplasm] + H2O [cytoplasm] + 2-3-dihydroxybenzoylserine trimer-Fe-III [periplasm] => H+ [cytoplasm] + ADP [cytoplasm] + Phosphate [cytoplasm] + 2-3-dihydroxybenzoylserine trimer-Fe-III [cytoplasm]
   Genes: fig|222.367.peg.4959 and fig|222.367.peg.5807 and fig|222.367.peg.5808 and fig|222.367.peg.5809

43. Fe(III)-(2,3-dihydroxybenzoylserine)3 reductase via NADPH
   NADPH + 2 2-3-dihydroxybenzoylserine trimer-Fe-III => 3 H+ + 2 Fe2+ + NADP+ + 2 2-3-dihydroxybenzoylserine trimer  (cytoplasm)
   Genes: fig|222.367.peg.1367

44. Dicitrate Fe(III) binding (spontaneous)
   2 Citrate + Iron (Fe3+) => Fe(III)dicitrate  (extracellular)
   Genes: none (spontaneous)

45. Selenatenate transport via ABC system (periplasm)
   ATP [cytoplasm] + Selenate [periplasm] + H2O [cytoplasm] => H+ [cytoplasm] + ADP [cytoplasm] + Phosphate [cytoplasm] + Selenate [cytoplasm]
   Genes: (fig|222.367.peg.3124 and fig|222.367.peg.1776 and fig|222.367.peg.3126 and fig|222.367.peg.3125) or (fig|222.367.peg.3124 and fig|222.367.peg.1776 and fig|222.367.peg.1773 and fig|222.367.peg.3125) or fig|222.367.peg.3119 or fig|222.367.peg.3120

46. Phosphate reversible transport via symport (periplasm)
   H+ [periplasm] + Phosphate [periplasm] => H+ [cytoplasm] + Phosphate [cytoplasm]
   Genes: fig|222.367.peg.2575

47. Chloride ion transport in via diffusion (periplasm)
   Chloride [periplasm] => Chloride [cytoplasm]
   Genes: fig|222.367.peg.863

48. Phosphate export via facillated diffusion (periplasm)
   Phosphate [cytoplasm] => Phosphate [periplasm]
   Genes: fig|222.367.peg.1833

49. Ferric-dicitrate reductase via nadph
   2 Fe(III)dicitrate + NADPH => H+ + 2 Fe2+ + NADP+ + 4 Citrate  (cytoplasm)
   Genes: fig|222.367.peg.1367

50. Aminoalkylphosphonate N-acetyltransferase
   Acetyl-CoA + Aminomethylphosphonate => 2-N-acetamidomethylphosphonate + CoA  (cytoplasm)
   Genes: fig|222.367.peg.4836

51. Thiosulfate transport via ABC system (periplasm), EC 3.6.3.25
   ATP [cytoplasm] + H2O [cytoplasm] + Thiosulfate [periplasm] => H+ [cytoplasm] + ADP [cytoplasm] + Phosphate [cytoplasm] + Thiosulfate [cytoplasm]
   Genes: fig|222.367.peg.1776 or ((fig|222.367.peg.1774 or fig|222.367.peg.3125) and fig|222.367.peg.1775 and fig|222.367.peg.3124)

52. Sulfate transport via ABC system (periplasm), EC 3.6.3.25
   ATP [cytoplasm] + H2O [cytoplasm] + Sulfate [periplasm] => H+ [cytoplasm] + ADP [cytoplasm] + Phosphate [cytoplasm] + Sulfate [cytoplasm]
   Genes: fig|222.367.peg.1776 or ((fig|222.367.peg.1774 or fig|222.367.peg.3125) and fig|222.367.peg.1775 and fig|222.367.peg.3124)

53. Arsenate reductase, EC 1.20.4.1
   2 Reduced glutathione + Arsenate => Arsenite + H2O + Oxidized glutathione  (cytoplasm)
   Genes: fig|222.367.peg.4561

54. Selenite ABC transporter (periplasm)
   Selenite [periplasm] + ATP [cytoplasm] + H2O [cytoplasm] => H+ [cytoplasm] + ADP [cytoplasm] + Phosphate [cytoplasm] + Selenite [cytoplasm]
   Genes: (fig|222.367.peg.3124 and fig|222.367.peg.1776 and fig|222.367.peg.3126 and fig|222.367.peg.3125) or (fig|222.367.peg.3124 and fig|222.367.peg.1776 and fig|222.367.peg.1773 and fig|222.367.peg.3125)

55. Potassium transport in via proton symport (periplasm)
   H+ [periplasm] + Potassium [periplasm] => H+ [cytoplasm] + Potassium [cytoplasm]
   Genes: fig|222.367.peg.1215 or fig|222.367.peg.1214

56. Potassium transport out via proton antiport (periplasm)
   H+ [periplasm] + Potassium [cytoplasm] => H+ [cytoplasm] + Potassium [periplasm]
   Genes: fig|222.367.peg.3150 or fig|222.367.peg.3845

57. Potassium ABC transporter (periplasm), EC 3.6.3.10, 3.6.3.12
   ATP [cytoplasm] + H2O [cytoplasm] + Potassium [periplasm] => H+ [cytoplasm] + ADP [cytoplasm] + Phosphate [cytoplasm] + Potassium [cytoplasm]
   Genes: fig|222.367.peg.3812 and fig|222.367.peg.3813 and (fig|222.367.peg.3814 or fig|222.367.peg.3814)

58. Cadmium (Cd+2) transport out via proton antiport (periplasm)
   Cadmium [cytoplasm] + H+ [periplasm] => H+ [cytoplasm] + Cadmium [periplasm]
   Genes: fig|222.367.peg.4127

59. Cadmium (+2) transport in via permease (no H+)
   Cadmium [periplasm] => Cadmium [cytoplasm]
   Genes: fig|222.367.peg.1580

60. Cadmium (Cd+2) ABC transporter (periplasm), EC 3.6.3.46, 3.6.3.3
   Cadmium [cytoplasm] + ATP [cytoplasm] + H2O [cytoplasm] => H+ [cytoplasm] + Cadmium [periplasm] + ADP [cytoplasm] + Phosphate [cytoplasm]
   Genes: fig|222.367.peg.2780 or fig|222.367.peg.2307

61. Zinc (Zn+2) transport via ABC system (periplasm), EC 3.6.3.5
   Zinc [periplasm] + ATP [cytoplasm] + H2O [cytoplasm] => H+ [cytoplasm] + ADP [cytoplasm] + Phosphate [cytoplasm] + Zinc [cytoplasm]
   Genes: fig|222.367.peg.1051 and fig|222.367.peg.1052 and fig|222.367.peg.1050

62. Zinc (Zn+2) ABC transporter, efflux (periplasm), EC 3.6.3.5
   Zinc [cytoplasm] + ATP [cytoplasm] + H2O [cytoplasm] => H+ [cytoplasm] + ADP [cytoplasm] + Phosphate [cytoplasm] + Zinc [periplasm]
   Genes: fig|222.367.peg.2307

63. Zinc transport in via permease (no H+)
   Zinc [periplasm] => Zinc [cytoplasm]
   Genes: fig|222.367.peg.1580

64. Zinc (Zn+2) transport out via proton antiport (periplasm)
   H+ [periplasm] + Zinc [cytoplasm] => H+ [cytoplasm] + Zinc [periplasm]
   Genes: fig|222.367.peg.4127

65. Nickel transport via ABC system (uptake, periplasm), EC 3.6.3.24
   ATP [cytoplasm] + Nickel [periplasm] + H2O [cytoplasm] => H+ [cytoplasm] + Nickel [cytoplasm] + ADP [cytoplasm] + Phosphate [cytoplasm]
   Genes: fig|222.367.peg.3737

66. Nickle (Ni+2) ABC transporter (periplasm), EC 3.6.3.24
   Nickel [cytoplasm] + ATP [cytoplasm] + H2O [cytoplasm] => H+ [cytoplasm] + ADP [cytoplasm] + Phosphate [cytoplasm] + Nickel [periplasm]
   Genes: fig|222.367.peg.2307

67. Nickel (+2) transport in via permease (no H+)
   Nickel [periplasm] => Nickel [cytoplasm]
   Genes: fig|222.367.peg.5769 or fig|222.367.peg.2152

68. Nickle (Ni+2) transport out via proton antiport (periplasm)
   Nickel [cytoplasm] + H+ [periplasm] => H+ [cytoplasm] + Nickel [periplasm]
   Genes: fig|222.367.peg.4367 or fig|222.367.peg.4127

69. Copper (Cu+2) ABC transporter (periplasm), EC 3.6.3.4
   ATP [cytoplasm] + Copper [cytoplasm] + H2O [cytoplasm] => Copper [periplasm] + H+ [cytoplasm] + ADP [cytoplasm] + Phosphate [cytoplasm]
   Genes: fig|222.367.peg.2307 or fig|222.367.peg.2780 or fig|222.367.peg.3002 or fig|222.367.peg.3002

70. Copper transport in via permease (no H+)
   Copper [periplasm] => Copper [cytoplasm]
   Genes: fig|222.367.peg.1580

71. Cobalt (Co+2) ABC transporter (periplasm)
   ATP [cytoplasm] + Co2+ [cytoplasm] + H2O [cytoplasm] => H+ [cytoplasm] + ADP [cytoplasm] + Phosphate [cytoplasm] + Co2+ [periplasm]
   Genes: fig|222.367.peg.2307

72. Cobalt transport in via permease (no H+)
   Co2+ [periplasm] => Co2+ [cytoplasm]
   Genes: fig|222.367.peg.5769 or fig|222.367.peg.2152

73. Cobalt (Co+2) transport out via proton antiport (periplasm)
   H+ [periplasm] + Co2+ [cytoplasm] => H+ [cytoplasm] + Co2+ [periplasm]
   Genes: fig|222.367.peg.4127

74. Manganese transport in via permease (no H+)
   Manganese [periplasm] => Manganese [cytoplasm]
   Genes: fig|222.367.peg.1580

75. Manganese (Mn+2) transport out via proton antiport (periplasm)
   Manganese [cytoplasm] + H+ [periplasm] => H+ [cytoplasm] + Manganese [periplasm]
   Genes: fig|222.367.peg.4127

Subsystem: Inorganic Ion Transport and Metabolism